Pathway: Carbon fixation pathways in prokaryotes - Cutibacterium acnes 6609
KEGG pathway pcn00720
Organism: Cutibacterium acnes 6609 (Prokaryotes > Bacteria > Actinomycetota > Cutibacterium)
The steps and any description are KEGG's general ones. This genome's genes are matched to them by orthology.
Class: Metabolism > Energy metabolism

Reactions:
- Succinate <=> Fumarate. Quinone + Succinate <=> Hydroquinone + Fumarate (R02164, EC 1.3.5.1). Catalysed by succinate dehydrogenase flavoprotein subunit: sdhA (TIB1ST10_04900), sdhA (TIB1ST10_07385); succinate dehydrogenase iron-sulfur subunit: TIB1ST10_04905, TIB1ST10_07380; succinate dehydrogenase cytochrome b subunit: TIB1ST10_04895.
- Fumarate <=> (S)-Malate. (S)-Malate <=> Fumarate + H2O (R01082, EC 4.2.1.2). Catalysed by fumarate hydratase, class II: fumC (TIB1ST10_11675).
- Acetyl-CoA => Pyruvate. 2 Reduced ferredoxin + Acetyl-CoA + CO2 + 2 H+ <=> 2 Oxidized ferredoxin + Pyruvate + CoA (R01196, EC 1.2.7.1). Catalysed by pyruvate-ferredoxin/flavodoxin oxidoreductase: TIB1ST10_00815.
- Acetyl-CoA => Pyruvate. Pyruvate + CoA + Oxidized flavodoxin <=> Acetyl-CoA + CO2 + Reduced flavodoxin (R10866, EC 1.2.8.1). Catalysed by pyruvate-ferredoxin/flavodoxin oxidoreductase: TIB1ST10_00815.
- Pyruvate => Phosphoenolpyruvate. ATP + Pyruvate + Orthophosphate <=> AMP + Phosphoenolpyruvate + Diphosphate (R00206, EC 2.7.9.1). Catalysed by pyruvate, orthophosphate dikinase: TIB1ST10_10410.
- Oxaloacetate => (S)-Malate. (S)-Malate + NAD+ <=> Oxaloacetate + NADH + H+ (R00342, EC 1.1.1.37). Catalysed by malate dehydrogenase: TIB1ST10_08945.
